Generic genome-scale metabolic model of Homo sapiens (saracardoso/Metabolic_Models): C5-branched dibasic acid metabolism
Organism: Homo sapiens
8 reactions and 3 genes.

- (3S)-citramalyl-CoA <=> H2O + itaconyl-CoA in the mitochondria. HMR_8664 (EC 4.2.1.56), no gene assigned.
- CoA + GTP + itaconate <=> GDP + itaconyl-CoA + Pi in the mitochondria. HMR_8662 (EC 6.2.1.5), encoded by (SUCLG1 and SUCLG2) or (SUCLA2 and SUCLG1).
- ADP + itaconyl-CoA + Pi <=> ATP + CoA + itaconate in the mitochondria. HMR_8663 (EC 6.2.1.5), encoded by (SUCLG1 and SUCLG2) or (SUCLA2 and SUCLG1).
- (3S)-citramalyl-CoA <=> H2O + mesaconyl-CoA in the mitochondria. HMR_8665 (EC 4.2.1.56), no gene assigned.
- ADP + mesaconyl-CoA + Pi <=> ATP + CoA + mesaconate in the mitochondria. HMR_8667 (EC 6.2.1.5), encoded by (SUCLG1 and SUCLG2) or (SUCLA2 and SUCLG1).
- CoA + GTP + mesaconate <=> GDP + mesaconyl-CoA + Pi in the mitochondria. HMR_8668 (EC 6.2.1.5), encoded by (SUCLG1 and SUCLG2) or (SUCLA2 and SUCLG1).
- H2O + mesaconyl-CoA => acetyl-CoA + pyruvate in the mitochondria. HMR_8669, no gene assigned.
- (3S)-citramalyl-CoA => acetyl-CoA + pyruvate in the mitochondria. HMR_8666 (EC 4.1.3.25), no gene assigned.